B_wexlerae (DriesClose/Validation-PaRMMoSaHN): glutaminyl-tRNAgln biosynthesis via transamidation
Organism: an organism or community that the file does not name
3 reactions and 2 genes.

reaction | equation | compartment | EC | gene rule | PMID
L-Glutamine amidohydrolase | H2O + L-Glutamine -> NH3 + L-Glutamate | cytosol | 3.5.1.38, 3.5.1.2 | KMAKEL_18050 | -
L-Glutamate:tRNA(Glu) ligase (AMP-forming) | ATP + L-Glutamate + tRNA-Glu -> PPi + H+ + AMP + L-Glutamyl-tRNA-Glu | cytosol | 6.1.1.17 | KMAKEL_15505 | -
D-Glutamine amidohydrolase | H2O + D-Glutamine -> NH3 + D-Glutamate | cytosol | 3.5.1.38, 3.5.1.2 | KMAKEL_18050 | -

Genes: KMAKEL_18050, KMAKEL_15505